# De Novo Triacylglycerol Biosynthesis TG(16:1(9Z)/18:0/22:4(7Z,10Z,13Z,16Z)) (SMP0021237, PW022112)

Organism: Homo sapiens
Category: Metabolic

## Summary
A triglyceride (TG, triacylglycerol, TAG, or triacylglyceride) is an ester derived from glycerol and three fatty acids. Triglycerides are the main constituents of body fat in humans and other animals, as well as vegetable fat. They are also present in the blood to enable the bidirectional transference of adipose fat and blood glucose from the liver, and are a major component of human skin oils. (Wikipedia) De novo biosynthesis of triglycerides is also known as the phosphatidic acid pathway, and it is mainly associated with the liver and adipose tissue. All membrane-localized enzymes are coloured dark green in the image. First, dihydroxyacetone phosphate (or glycerone phosphate) from glycolysis is used by the cytosolic enzyme glycerol-3-phosphate dehydrogenase [NAD(+)] to synthesize sn-glycerol 3-phosphate. Second, the mitochondrial outer membrane enzyme glycerol-3-phosphate acyltransferase esterifies an acyl-group to the sn-1 position of sn-glycerol 3-phosphate to form 1-acyl-sn-glycerol 3-phosphate (lysophosphatidic acid or LPA). The next three steps are localized to the endoplasmic reticulum membrane. The enzyme 1-acyl-sn-glycerol-3-phosphate acyltransferase converts LPA into phosphatidic acid (1,2-diacyl-sn-glycerol 3-phosphate) by esterifying an acyl-group to the sn-2 position of the glycerol backbone. Next, magnesium-dependent phosphatidate phosphatase catalyzes the conversion of phosphatidic acid into diacylglycerol. Last, the enzyme diacylglycerol O-acyltransferase synthesizes triacylglycerol from diacylglycerol and a fatty acyl-CoA.

## Reactions and transport
1. NADH + Dihydroxyacetone phosphate + Hydrogen Ion => NAD + Glycerol 3-phosphate; catalyst: Glycerol-3-phosphate dehydrogenase [NAD(+)], cytoplasmic (GPD1)
2. Palmitoleyl-CoA + Glycerol 3-phosphate => Coenzyme A + LPA(16:1(9Z)/0:0); catalyst: Glycerol-3-phosphate acyltransferase 1, mitochondrial (GPAM)
3. Stearoyl-CoA + LPA(16:1(9Z)/0:0) => Coenzyme A + PA(16:1(9Z)/18:0); catalyst: 1-acyl-sn-glycerol-3-phosphate acyltransferase alpha (AGPAT1)
4. PA(16:1(9Z)/18:0) + Water => Phosphate + DG(16:1(9Z)/18:0/0:0); catalyst: Phosphatidate phosphatase LPIN1 (LPIN1)
5. DG(16:1(9Z)/18:0/0:0) + Adrenoyl-CoA => Coenzyme A + TG(16:1(9Z)/18:0/22:4(7Z,10Z,13Z,16Z)); catalyst: Diacylglycerol O-acyltransferase 1 (DGAT1)

## Linked pathways
Glycolysis via Dihydroxyacetone phosphate

## Proteins
Glycerol-3-phosphate acyltransferase 1, mitochondrial (GPAM, Q9HCL2); Glycerol-3-phosphate dehydrogenase [NAD(+)], cytoplasmic (GPD1, P21695); 1-acyl-sn-glycerol-3-phosphate acyltransferase alpha (AGPAT1, Q99943); Diacylglycerol O-acyltransferase 1 (DGAT1, O75907); Phosphatidate phosphatase LPIN1 (LPIN1, Q14693)

## Metabolites
Adrenoyl-CoA; Coenzyme A; DG(16:1(9Z)/18:0/0:0); Dihydroxyacetone phosphate; Glycerol 3-phosphate; Hydrogen Ion; LPA(16:1(9Z)/0:0); NAD; NADH; PA(16:1(9Z)/18:0); Palmitoleyl-CoA; Phosphate; Stearoyl-CoA; TG(16:1(9Z)/18:0/22:4(7Z,10Z,13Z,16Z)); Water

## References
PMID 18238778, PMID 21873652, PMID 16214399, PMID 8944226, PMID 24549054, PMID 7772607, PMID 14702039, PMID 17974005